One subsystem of Saccharomyces_cerevisiae_(baker's_yeast)_SEED_model (yw595/SEED), a genome-scale metabolic model of Saccharomyces cerevisiae: 3 reactions and 6 genes.
The model file names no subsystems; reactions are grouped by the subsystem or pathway that their identifiers have in BiGG, VMH, KEGG or MetaCyc, so a group may be only a fragment of its pathway.

- ATP + D-Glucose <-> ADP + D-glucose-6-phosphate in the cytosol. ATP:D-glucose 6-phosphotransferase (EC 2.7.1.2), encoded by (GLK1 [YCL040W]) or (HXK1 [YFR053C]) or (HXK2 [YGL253W]).
- D-glucose-6-phosphate <-> Inositol 3-phosphate in the cytosol. 1D-myo-inositol-3-phosphate lyase (isomerizing) (EC 5.5.1.4), encoded by INO1 [YJL153C].
- H2O + Inositol 3-phosphate -> Phosphate + H+ + L-Inositol in the cytosol. 1D-myo-Inositol 3-phosphate phosphahydrolase (EC 3.1.3.25), encoded by (INM1 [YHR046C]) or (INM2 [YDR287W]).

Genes: GLK1, HXK1, HXK2, INM1, INM2, INO1

Subsystem: Streptomycin biosynthesis